GCF_009876415.1 (pascalaldo/bigg_models_data): Oxidative Phosphorylation
Organism: an organism or community that the file does not name
7 reactions and 17 genes.
The model file names no subsystems; reactions are grouped by the subsystem or pathway that their identifiers have in BiGG, VMH, KEGG or MetaCyc, so a group may be only a fragment of its pathway.

1. ATP synthase (four protons for one ATP) (periplasm), EC 3.6.3.14
   ADP [cytosol] + 4 H+ [periplasm] + Phosphate [cytosol] <=> ATP [cytosol] + H2O [cytosol] + 3 H+ [cytosol]
   Genes: CLOINNGCF_009876415_08460 or (CLOINNGCF_009876415_08455 and CLOINNGCF_009876415_08460)

2. Calcium transport via ABC system, EC 3.6.3.8
   ATP [cytosol] + Calcium [extracellular space] + H2O [cytosol] => ADP [cytosol] + Calcium [cytosol] + H+ [cytosol] + Phosphate [cytosol]
   Genes: CLOINNGCF_009876415_03390 or CLOINNGCF_009876415_12120

3. Nitrite Reductase (NADH), EC 1.7.1.15, 1.7.1.4
   5 H+ + 3 NADH + Nitrite => 2 H2O + 3 NAD+ + Ammonium  (cytosol)
   Genes: CLOINNGCF_009876415_09725 or CLOINNGCF_009876415_11165

4. Quinol monooxygenase (Ubiquinol-8)
   2 O2 + Ubiquinol-8 => 2 H+ + 2 Superoxide anion + Ubiquinone-8  (cytosol)

5. Thioredoxin reductase (NADPH), EC 1.6.4.5, 1.8.1.9
   H+ + NADPH + Oxidized thioredoxin => NADP+ + Reduced thioredoxin  (cytosol)
   Genes: CLOINNGCF_009876415_02265 or CLOINNGCF_009876415_03255 or CLOINNGCF_009876415_09130 or CLOINNGCF_009876415_15390 or CLOINNGCF_009876415_15395 or CLOINNGCF_009876415_16340 or CLOINNGCF_009876415_19505 or CLOINNGCF_009876415_19510 or CLOINNGCF_009876415_20495

6. Cytochrome oxidase bd (menaquinol-8: 2 protons) (periplasm)
   2 H+ [cytosol] + Menaquinol 8 [cytosol] + 0.5 O2 [cytosol] => H2O [cytosol] + 2 H+ [periplasm] + Menaquinone 8 [cytosol]
   Genes: CLOINNGCF_009876415_08215

7. NADPH Quinone Reductase (Menaquinone-8)
   H+ + Menaquinone 8 + NADPH => Menaquinol 8 + NADP+  (cytosol)
   Genes: CLOINNGCF_009876415_03660